1238993.3 (emmamglass/Bacterial_Pathogens_GENRE_Database): Histidine metabolism
Organism: Mycoplasmoides pneumoniae M129-B7
5 reactions.
The model file names no subsystems; reactions are grouped by the subsystem or pathway that their identifiers have in BiGG, VMH, KEGG or MetaCyc, so a group may be only a fragment of its pathway.

1. 1-(5-phospho-D-ribosyl)-AMP 1,6-hydrolase (rxn02835_c), EC 3.5.4.19
   Phosphoribosyl-AMP + H2O <-> phosphoribosylformiminoaicar-phosphate  (cytosol)

2. N-(5'-Phospho-D-Ribosylformimino)-5-Amino-1- (5''-Phospho-D-Ribosyl)-4-Imidazolecarboxamide Ketol-Isomerase (rxn03175_c), EC 5.3.1.16
   phosphoribosylformiminoaicar-phosphate <-> phosphoribulosylformimino-AICAR-phosphate  (cytosol)

3. HISTIDPHOS-RXN (rxn30698_c), EC 3.1.3.15
   L-histidinol-phosphate + H2O -> L-Histidinol + Phosphate  (cytosol)

4. 5-Amino-2-oxopentanoate:2-oxoglutarate aminotransferase (rxn02320_c), EC 2.6.1.9
   2-Oxoglutarate + L-histidinol-phosphate <-> imidazole acetol-phosphate + L-Glutamate  (cytosol)

5. L-Histidine Carboxy-Lyase (Histamine-Forming) (rxn00866_c), EC 4.1.1.22, 4.1.1.28
   H+ + L-Histidine -> Histamine + CO2  (cytosol)